Dorea_formicigenerans (ChildrenGutMicrobialGEMs), a genome-scale metabolic model of Dorea formicigenerans: subsystems with one or two reactions

Taurine and hypotaurine metabolism
1. ATP:acetate phosphotransferase, EC 2.7.2.1
   H+ + ATP + Acetate <-> Acetylphosphate + ADP  (cyrosol)
2. Acetyl-CoA:orthophosphate acetyltransferase, EC 2.3.1.8
   H+ + Acetyl-CoA + Phosphate <-> Acetylphosphate + CoA  (cyrosol)

Benzoate degradation
1. 4-Carboxymuconolactone carboxy-lyase, EC 4.1.1.44
   H+ + 4-Carboxymuconolactone -> 3-oxoadipate-enol-lactone + CO2  (cyrosol)
2. (S)-3-Hydroxybutanoyl-CoA:NADP+ oxidoreductase, EC 1.1.1.157
   NADP + (S)-3-Hydroxybutyryl-CoA <-> H+ + NADPH + Acetoacetyl-CoA  (cyrosol)

Lipoic acid metabolism
1. ATP:lipoate adenylyltransferase, EC 2.7.7.63
   H+ + ATP + Lipoate <-> PPi + Lipoyl-AMP  (cyrosol)

Selenocompound metabolism
1. ATP:selenide, water phosphotransferase, EC 2.7.9.3
   ATP + H2O + Selenide <-> 2 H+ + Phosphate + AMP + Selenophosphate  (cyrosol)

D-Alanine metabolism
1. L-Alanine racemase, EC 5.1.1.1
   L-Alanine <-> D-Alanine  (cyrosol)
2. D-AlanineD-Alanine ligase (ADP-forming), EC 6.3.2.4
   ATP + 2 D-Alanine -> H+ + ADP + Phosphate + Ala-Ala  (cyrosol)

Butanoate metabolism
1. Acetoacetate:CoA ligase (AMP-forming), EC 6.2.1.16
   H+ + ATP + CoA + Acetoacetate -> PPi + AMP + Acetoacetyl-CoA  (cyrosol)
2. rxn02527, EC 1.1.1.-
   H+ + NADH + Butanal <-> NAD + n-Butanol  (cyrosol)

Glutathione metabolism
1. membrane alanyl aminopeptidase, EC 3.4.11.1
   H2O + Cys-Gly <-> Glycine + L-Cysteine  (cyrosol)
2. glutathione hydralase (periplasmic), EC 2.3.2.2
   L-Glutamate + Cys-Gly -> H2O + GSH  (cyrosol)
   Genes: unknown gene

Inositol phosphate metabolism
1. 2,4,6/3,5-Pentahydroxycyclohexanone hydro-lyase, EC 4.2.1.44
   2-Inosose -> H2O + DKDI  (cyrosol)

Fatty acid degradation
1. (S)-3-Hydroxybutanoyl-CoA:NAD+ oxidoreductase, EC 1.1.1.211
   NAD + (S)-3-Hydroxybutyryl-CoA <-> H+ + NADH + Acetoacetyl-CoA  (cyrosol)

Carbon fixation in photosynthetic organisms
1. D-Fructose 6-phosphate:D-glyceraldehyde-3-phosphate glycolaldehyde, EC 2.2.1.1
   Glyceraldehyde3-phosphate + D-fructose-6-phosphate <-> D-Xylulose5-phosphate + D-Erythrose4-phosphate  (cyrosol)
2. Sedoheptulose 1,7-bisphosphate D-glyceraldehyde-3-phosphate-lyase, EC 4.1.2.-
   Sedoheptulose 1,7-bisphosphate <-> Glycerone-phosphate + D-Erythrose4-phosphate  (cyrosol)

Carbon fixation pathways in prokaryotes
1. Succinate:(acceptor) oxidoreductase, EC 1.3.99.1
   Fumarate + FADH2 -> Succinate + FAD  (cyrosol)

Tropane, piperidine and pyridine alkaloid biosynthesis
1. 2-Aminoadipate 6-semialdehyde, EC 1.4.1.18
   2-Aminoadipate 6-semialdehyde -> H+ + H2O + delta1-Piperideine-6-L-carboxylate  (cyrosol)
   Genes: unknown gene

Lysine degradation
1. 6-Amino-2-oxohexanoate cyclation
   2-Oxo-6-aminocaproate -> H+ + H2O + delta1-Piperideine-2-carboxylate  (cyrosol)
   Genes: unknown gene

beta-Alanine metabolism
1. 3-Oxopropanoate:NAD+ oxidoreductase (decarboxylating,, EC 1.2.1.18
   CO2 + Acetyl-CoA + NADH -> CoA + NAD + 3-Oxopropanoate  (cyrosol)
   Genes: unknown gene
2. L-Alanine:3-oxopropanoate aminotransferase, EC 2.6.1.18
   L-Alanine + 3-Oxopropanoate -> Pyruvate + beta-Alanine  (cyrosol)
   Genes: unknown gene

Toluene degradation
1. 4-Hydroxybenzaldehyde:NADP+ oxidoreductase, EC 1.2.1.7
   H2O + NADP + p-Hydroxybenzaldehyde -> 2 H+ + NADPH + 4-Hydroxybenzoate  (cyrosol)
   Genes: unknown gene